Porphyrin and chlorophyll metabolism in Chlamydia trachomatis D/UW-3/CX
Subsystem of KBase model GCF_000008725.1, a genome-scale metabolic model of Chlamydia trachomatis D/UW-3/CX. It holds 21 reactions and 9 genes.
The model file names no subsystems; reactions are grouped by the subsystem or pathway that their identifiers have in BiGG, VMH, KEGG or MetaCyc, so a group may be only a fragment of its pathway.

- 4 H+ + UroporphyrinogenI <=> 4 CO2 + CoproporphyrinogenI in the cytosol. Uroporphyrinogen I carboxy-lyase (EC 4.1.1.37), encoded by hemE [CT_747].
- 2 5-Aminolevulinate => 2 H2O + H+ + Porphobilinogen in the cytosol. 5-aminolevulinate hydro-lyase (adding 5-aminolevulinate and cyclizing; porphobilinogen-forming) (EC 4.2.1.24), encoded by hemB [CT_633].
- H2O + 4 Porphobilinogen => 4 NH3 + Hydroxymethylbilane in the cytosol. porphobilinogen:(4-[2-carboxyethyl]-3-[carboxymethyl]pyrrol-2-yl)methyltransferase (hydrolysing) (EC 2.5.1.61, 4.3.1.8), encoded by hemC [CT_299].
- Hydroxymethylbilane => H2O + UroporphyrinogenIII in the cytosol. Hydroxymethylbilane hydro-lyase(cyclizing) (EC 4.2.1.75), no gene assigned.
- 4 H+ + UroporphyrinogenIII <=> 4 CO2 + CoproporphyrinogenIII in the cytosol. Uroporphyrinogen-III carboxy-lyase (EC 4.1.1.37), encoded by hemE [CT_747].
- 2 S-Adenosyl-L-methionine + CoproporphyrinogenIII <=> 2 CO2 + 2 L-Methionine + ProtoporphyrinogenIX + 2 5'-Deoxyadenosine in the cytosol. coproporphyrinogen-III:S-adenosyl-L-methionine oxidoreductase(decarboxylating) (EC 1.3.98.3, 1.3.99.22), encoded by hemN_2 [CT_746].
- 3 O2 + 2 ProtoporphyrinogenIX <=> 6 H2O + 2 Protoporphyrin in the cytosol. Protoporphyrinogen-IX:oxygen oxidoreductase (EC 1.3.3.4), encoded by hemG [CT_745].
- Protoporphyrin + Fe2+ <=> Heme + 2 H+ in the cytosol. protoheme ferro-lyase (protoporphyrin-forming) (EC 4.99.1.1), encoded by hemZ [CT_485].
- 2 S-Adenosyl-L-methionine + UroporphyrinogenIII => 2 S-Adenosyl-homocysteine + H+ + Precorrin 2 in the cytosol. S-Adenosyl-L-methionine:uroporphyrin-III C-methyltransferase (EC 2.1.1.107), no gene assigned.
- NAD + Precorrin 2 => NADH + 2 H+ + Sirohydrochlorin in the cytosol. S-Adenosyl-L-methionine:uroporphyrin-III C-methyltransferase (EC 1.3.1.76), no gene assigned.
- Sirohydrochlorin + Fe2+ => 2 H+ + Siroheme in the cytosol. S-Adenosyl-L-methionine:uroporphyrin-III C-methyltransferase (EC 4.99.1.4), no gene assigned.
- 5-Aminolevulinate <=> L-Glutamate1-semialdehyde in the cytosol. (S)-4-Amino-5-oxopentanoate 4,5-aminomutase (EC 5.4.3.8), encoded by hemL [CT_210].
- NADPH + H+ + L-Glutamyl-tRNA-Glu <=> NADP + L-Glutamate1-semialdehyde + tRNA-Glu in the cytosol. L-glutamate-semialdehyde: NADP+ oxidoreductase(L-glutamyl-tRNA(Glu)-forming) (EC 1.2.1.70), encoded by hemA [CT_662].
- ATP + L-Glutamate + tRNA-Glu => PPi + AMP + H+ + L-Glutamyl-tRNA-Glu in the cytosol. L-Glutamate:tRNA(Glu) ligase (AMP-forming) (EC 6.1.1.17, 6.1.1.24), encoded by gltX [CT_445].
- ATP + H+ + Cobinamide => Triphosphate + Adenosyl cobinamide in the cytosol. ATP:cobinamide Cobeta-adenosyltransferase (EC 2.5.1.17), no gene assigned.
- ATP + Adenosyl cobinamide => ADP + H+ + Adenosyl cobinamide phosphate in the cytosol. Adenosyl cobinamide kinase (EC 2.7.1.156), no gene assigned.
- GTP + Adenosyl cobinamide phosphate => PPi + H+ + Adenosylcobinamide-GDP in the cytosol. Adenosyl cobinamide phosphate guanyltransferase (EC 2.7.7.62), no gene assigned.
- alpha-Ribazole + Adenosylcobinamide-GDP => H+ + GMP + Calomide in the cytosol. Adenosylcobalamin 5'-phosphate synthase (EC 2.7.8.26), no gene assigned.
- Nicotinate ribonucleotide + Dimethylbenzimidazole => H+ + Niacin + alpha-Ribazole 5'-phosphate in the cytosol. Nicotinate-nucleotide:dimethylbenzimidazole phospho-D-ribosyltransferase (EC 2.4.2.21), no gene assigned.
- H2O + alpha-Ribazole 5'-phosphate => Phosphate + alpha-Ribazole in the cytosol. alpha-ribazole 5-phosphate phosphatase (EC 3.1.3.73), no gene assigned.
- 2 H2O + 4 fe3 => O2 + 4 H+ + 4 Fe2+ in the cytosol. Fe(II):oxygen oxidoreductase (EC 1.16.3.1), no gene assigned.

Genes: hemE, hemC, gltX, hemB, hemL, hemN_2, hemG, hemA, hemZ